SRR9219854.asm1 (Gibbons-Lab/2021_microbiome_course_data): Cell Envelope Biosynthesis, Cellulose Metabolism
Organism: an organism or community that the file does not name
3 reactions and 5 genes.
The model file names no subsystems; reactions are grouped by the subsystem or pathway that their identifiers have in BiGG, VMH, KEGG or MetaCyc, so a group may be only a fragment of its pathway.

1. Cellulose synthase  UDP forming (CELLS)
   H2O [cytosol] + 4 UDPglucose [cytosol] -> Cellulose (n=4 repeating units) [periplasm] + 4 H+ [cytosol] + 4 UDP [cytosol]
   Genes: k141_106_30 and k141_106_31 and k141_106_33

2. Endo 1 4 D glucanase cellolose (CELASEpp)
   Cellulose (n=4 repeating units) + H2O -> 2 Cellobiose  (periplasm)
   Genes: k141_106_32

3. Beta glucosidase  periplasmic (BGLApp)
   Cellobiose + H2O -> 2 D-Glucose  (periplasm)
   Genes: k141_130_35

Genes: k141_130_35, k141_106_32, k141_106_30, k141_106_31, k141_106_33